One subsystem of S1SBMLmodel (MolecularBioinformatics/NAD-GSMM), a genome-scale metabolic model of Homo sapiens: 4 reactions and 7 genes.

1. ILETAm L-Isoleucine + 2-Oxoglutarate --> (S)-3-Methyl-2-oxopentanoicacid + L-Glutamate, EC 2.6.1.42
   2-Oxoglutarate + L-Isoleucine <-> (S)-3-Methyl-2-oxopentanoic acid + L-Glutamate  (unknownCompartment2)
   Genes: BCAT2

2. OIVD3m NAD+ + CoA + (S)-3-Methyl-2-oxopentanoicacid -> NADH + CO2 + (S)-2-Methylbutanoyl-CoA, EC 1.2.4.4, 2.3.1.168, 1.8.1.4
   (S)-3-Methyl-2-oxopentanoic acid + CoA + NAD -> 2-Methylbutanoyl-CoA + CO2 + NADH  (unknownCompartment2)
   Genes: BCKDHA and BCKDHB and DBT and DLD

3. r0603 (S)-2-Methylbutanoyl-CoA + Q --> 2-Methylbut-2-enoyl-CoA + QH2, EC 1.3.8.1
   2-Methylbutanoyl-CoA + Ubiquinone -> 2-Methylbut-2-enoyl-CoA + Ubiquinol  (unknownCompartment2)
   Genes: ACADS

4. HACD9m (2S,3S)-3-Hydroxy-2-methylbutanoyl-CoA + NAD+ --> 2-Methylacetoacetyl-CoA + NADH + H+, EC 1.1.1.35
   (2S,3S)-3-Hydroxy-2-methylbutanoyl-CoA + NAD <-> 2-Methylacetoacetyl-CoA + H + NADH  (unknownCompartment2)
   Genes: HADH

Genes: BCAT2, BCKDHA, BCKDHB, DBT, DLD, ACADS, HADH

Subsystem: Isoleucine degradation